A KEGG organism pathway
Organism: Vibrio cidicii (Prokaryotes > Bacteria > other Gammaproteobacteria > Vibrio)
Derived from the reference map by orthology, which does not show that the pathway is active here.
Only part of this genome's gene assignments is listed here. (part 1 of 4)

Reaction sequence 1 (genes listed for only part of it)
Step 1: Palmitoyl-CoA <=> trans-Hexadec-2-enoyl-CoA. Reaction R01279.
Step 2: trans-Hexadec-2-enoyl-CoA <=> (S)-3-Hydroxyhexadecanoyl-CoA. (S)-3-Hydroxyhexadecanoyl-CoA <=> trans-Hexadec-2-enoyl-CoA + H2O (R04738, EC 4.2.1.17). Catalysed by 3-hydroxyacyl-CoA dehydrogenase / enoyl-CoA hydratase / 3-hydroxybutyryl-CoA epimerase: fadJ (ACSEYT_04190); 3-hydroxyacyl-CoA dehydrogenase / enoyl-CoA hydratase / 3-hydroxybutyryl-CoA epimerase / enoyl-CoA isomerase: fadB (ACSEYT_00105).
Step 3: (S)-3-Hydroxyhexadecanoyl-CoA <=> 3-Oxopalmitoyl-CoA. (S)-3-Hydroxyhexadecanoyl-CoA + NAD+ <=> 3-Oxopalmitoyl-CoA + NADH + H+ (R04737, EC 1.1.1.35). Catalysed by 3-hydroxyacyl-CoA dehydrogenase / enoyl-CoA hydratase / 3-hydroxybutyryl-CoA epimerase: fadJ; 3-hydroxyacyl-CoA dehydrogenase / enoyl-CoA hydratase / 3-hydroxybutyryl-CoA epimerase / enoyl-CoA isomerase: fadB.
Step 4: 3-Oxopalmitoyl-CoA <=> Tetradecanoyl-CoA + Acetyl-CoA. Tetradecanoyl-CoA + Acetyl-CoA <=> CoA + 3-Oxopalmitoyl-CoA (R03991, EC 2.3.1.16). Catalysed by acetyl-CoA acyltransferase: fadA (ACSEYT_00100), fadI (ACSEYT_04185).
Step 5: Tetradecanoyl-CoA <=> trans-Tetradec-2-enoyl-CoA. Reaction R03990.
Step 6: trans-Tetradec-2-enoyl-CoA <=> (S)-3-Hydroxytetradecanoyl-CoA. (S)-3-Hydroxytetradecanoyl-CoA <=> trans-Tetradec-2-enoyl-CoA + H2O (R04740, EC 4.2.1.17). Catalysed by 3-hydroxyacyl-CoA dehydrogenase / enoyl-CoA hydratase / 3-hydroxybutyryl-CoA epimerase: fadJ; 3-hydroxyacyl-CoA dehydrogenase / enoyl-CoA hydratase / 3-hydroxybutyryl-CoA epimerase / enoyl-CoA isomerase: fadB.
Step 7: (S)-3-Hydroxytetradecanoyl-CoA <=> 3-Oxotetradecanoyl-CoA. (S)-3-Hydroxytetradecanoyl-CoA + NAD+ <=> 3-Oxotetradecanoyl-CoA + NADH (R04739, EC 1.1.1.35). Catalysed by 3-hydroxyacyl-CoA dehydrogenase / enoyl-CoA hydratase / 3-hydroxybutyryl-CoA epimerase: fadJ; 3-hydroxyacyl-CoA dehydrogenase / enoyl-CoA hydratase / 3-hydroxybutyryl-CoA epimerase / enoyl-CoA isomerase: fadB.
Step 8: 3-Oxotetradecanoyl-CoA <=> Lauroyl-CoA + Acetyl-CoA. Lauroyl-CoA + Acetyl-CoA <=> CoA + 3-Oxotetradecanoyl-CoA (R03858, EC 2.3.1.16). Catalysed by acetyl-CoA acyltransferase: fadA, fadI.
Step 9: Lauroyl-CoA <=> 2-trans-Dodecenoyl-CoA. Reaction R03857.
Step 10: 2-trans-Dodecenoyl-CoA <=> (S)-3-Hydroxydodecanoyl-CoA. (S)-3-Hydroxydodecanoyl-CoA <=> 2-trans-Dodecenoyl-CoA + H2O (R04170, EC 4.2.1.17). Catalysed by 3-hydroxyacyl-CoA dehydrogenase / enoyl-CoA hydratase / 3-hydroxybutyryl-CoA epimerase: fadJ; 3-hydroxyacyl-CoA dehydrogenase / enoyl-CoA hydratase / 3-hydroxybutyryl-CoA epimerase / enoyl-CoA isomerase: fadB.
Step 11: (S)-3-Hydroxydodecanoyl-CoA <=> 3-Oxododecanoyl-CoA. (S)-3-Hydroxydodecanoyl-CoA + NAD+ <=> 3-Oxododecanoyl-CoA + NADH + H+ (R04741, EC 1.1.1.35). Catalysed by 3-hydroxyacyl-CoA dehydrogenase / enoyl-CoA hydratase / 3-hydroxybutyryl-CoA epimerase: fadJ; 3-hydroxyacyl-CoA dehydrogenase / enoyl-CoA hydratase / 3-hydroxybutyryl-CoA epimerase / enoyl-CoA isomerase: fadB.
Step 12: 3-Oxododecanoyl-CoA <=> Decanoyl-CoA + Acetyl-CoA. Decanoyl-CoA + Acetyl-CoA <=> CoA + 3-Oxododecanoyl-CoA (R04742, EC 2.3.1.16). Catalysed by acetyl-CoA acyltransferase: fadA, fadI.
Step 13: Decanoyl-CoA <=> trans-Dec-2-enoyl-CoA. Reaction R04754.
Step 14: trans-Dec-2-enoyl-CoA <=> (S)-Hydroxydecanoyl-CoA. (S)-Hydroxydecanoyl-CoA <=> trans-Dec-2-enoyl-CoA + H2O (R04744, EC 4.2.1.17). Catalysed by 3-hydroxyacyl-CoA dehydrogenase / enoyl-CoA hydratase / 3-hydroxybutyryl-CoA epimerase: fadJ; 3-hydroxyacyl-CoA dehydrogenase / enoyl-CoA hydratase / 3-hydroxybutyryl-CoA epimerase / enoyl-CoA isomerase: fadB.
Step 15: (S)-Hydroxydecanoyl-CoA <=> 3-Oxodecanoyl-CoA. Reaction R04743.
Step 16: 3-Oxodecanoyl-CoA <=> Octanoyl-CoA + Acetyl-CoA. Octanoyl-CoA + Acetyl-CoA <=> CoA + 3-Oxodecanoyl-CoA (R03778, EC 2.3.1.16). Catalysed by acetyl-CoA acyltransferase: fadA, fadI.
Step 17: Octanoyl-CoA <=> trans-Oct-2-enoyl-CoA. Reaction R03777.
Step 18: trans-Oct-2-enoyl-CoA <=> (S)-3-Hydroxyoctanoyl-CoA. (S)-3-Hydroxyoctanoyl-CoA <=> trans-Oct-2-enoyl-CoA + H2O (R04746, EC 4.2.1.17). Catalysed by 3-hydroxyacyl-CoA dehydrogenase / enoyl-CoA hydratase / 3-hydroxybutyryl-CoA epimerase: fadJ; 3-hydroxyacyl-CoA dehydrogenase / enoyl-CoA hydratase / 3-hydroxybutyryl-CoA epimerase / enoyl-CoA isomerase: fadB.
Step 19: (S)-3-Hydroxyoctanoyl-CoA <=> 3-Oxooctanoyl-CoA. (S)-3-Hydroxyoctanoyl-CoA + NAD+ <=> 3-Oxooctanoyl-CoA + NADH + H+ (R04745, EC 1.1.1.35). Catalysed by 3-hydroxyacyl-CoA dehydrogenase / enoyl-CoA hydratase / 3-hydroxybutyryl-CoA epimerase: fadJ; 3-hydroxyacyl-CoA dehydrogenase / enoyl-CoA hydratase / 3-hydroxybutyryl-CoA epimerase / enoyl-CoA isomerase: fadB.
Step 20: 3-Oxooctanoyl-CoA <=> Hexanoyl-CoA + Acetyl-CoA. Hexanoyl-CoA + Acetyl-CoA <=> CoA + 3-Oxooctanoyl-CoA (R04747, EC 2.3.1.16). Catalysed by acetyl-CoA acyltransferase: fadA, fadI.
Step 21: Hexanoyl-CoA <=> trans-Hex-2-enoyl-CoA. Reaction R04751.
Step 22: trans-Hex-2-enoyl-CoA <=> (S)-Hydroxyhexanoyl-CoA. (S)-Hydroxyhexanoyl-CoA <=> trans-Hex-2-enoyl-CoA + H2O (R04749, EC 4.2.1.17). Catalysed by 3-hydroxyacyl-CoA dehydrogenase / enoyl-CoA hydratase / 3-hydroxybutyryl-CoA epimerase: fadJ; 3-hydroxyacyl-CoA dehydrogenase / enoyl-CoA hydratase / 3-hydroxybutyryl-CoA epimerase / enoyl-CoA isomerase: fadB.
Step 23: (S)-Hydroxyhexanoyl-CoA <=> 3-Oxohexanoyl-CoA. (S)-Hydroxyhexanoyl-CoA + NAD+ <=> 3-Oxohexanoyl-CoA + NADH + H+ (R04748, EC 1.1.1.35). Catalysed by 3-hydroxyacyl-CoA dehydrogenase / enoyl-CoA hydratase / 3-hydroxybutyryl-CoA epimerase: fadJ; 3-hydroxyacyl-CoA dehydrogenase / enoyl-CoA hydratase / 3-hydroxybutyryl-CoA epimerase / enoyl-CoA isomerase: fadB.
Step 24: 3-Oxohexanoyl-CoA <=> Butanoyl-CoA + Acetyl-CoA. Acetyl-CoA + Butanoyl-CoA <=> CoA + 3-Oxohexanoyl-CoA (R01177, EC 2.3.1.16). Catalysed by acetyl-CoA acyltransferase: fadA, fadI.
Step 25: Butanoyl-CoA <=> Crotonoyl-CoA. Reaction R01175.
Step 26: Crotonoyl-CoA <=> (S)-3-Hydroxybutanoyl-CoA. (S)-3-Hydroxybutanoyl-CoA <=> Crotonoyl-CoA + H2O (R03026, EC 4.2.1.17). Catalysed by 3-hydroxyacyl-CoA dehydrogenase / enoyl-CoA hydratase / 3-hydroxybutyryl-CoA epimerase: fadJ; 3-hydroxyacyl-CoA dehydrogenase / enoyl-CoA hydratase / 3-hydroxybutyryl-CoA epimerase / enoyl-CoA isomerase: fadB.
Step 27: (S)-3-Hydroxybutanoyl-CoA <=> Acetoacetyl-CoA. (S)-3-Hydroxybutanoyl-CoA + NAD+ <=> Acetoacetyl-CoA + NADH + H+ (R01975, EC 1.1.1.35). Catalysed by 3-hydroxyacyl-CoA dehydrogenase / enoyl-CoA hydratase / 3-hydroxybutyryl-CoA epimerase: fadJ; 3-hydroxyacyl-CoA dehydrogenase / enoyl-CoA hydratase / 3-hydroxybutyryl-CoA epimerase / enoyl-CoA isomerase: fadB.
Step 28: Acetoacetyl-CoA <=> Acetyl-CoA. 2 Acetyl-CoA <=> CoA + Acetoacetyl-CoA (R00238, EC 2.3.1.16). Catalysed by acetyl-CoA acyltransferase: fadA, fadI.

Reaction sequence 2 (genes listed for only part of it)
Step 1: Oxaloacetate + Propanoyl-CoA <=> 2-Methylcitrate. 2-Methylcitrate + CoA <=> Propanoyl-CoA + Oxaloacetate + H2O (R00931, EC 2.3.3.5). Catalysed by 2-methylcitrate synthase: prpC (ACSEYT_07940).
Step 2: 2-Methylcitrate <=> 2-Methyl-trans-aconitate. 2-Methylcitrate <=> 2-Methyl-trans-aconitate + H2O (R11263, EC 4.2.1.117). Catalysed by 2-methylcitrate dehydratase (2-methyl-trans-aconitate forming): acnD (ACSEYT_07935).
Step 3: 2-Methyl-trans-aconitate <=> (Z)-But-2-ene-1,2,3-tricarboxylate (R11264, EC 5.3.3.-). Catalysed by 2-methylaconitate isomerase: prpF (ACSEYT_07930).
Step 4: (Z)-But-2-ene-1,2,3-tricarboxylate <=> (2S,3R)-3-Hydroxybutane-1,2,3-tricarboxylate. (2S,3R)-3-Hydroxybutane-1,2,3-tricarboxylate <=> (Z)-But-2-ene-1,2,3-tricarboxylate + H2O (R04425, EC 4.2.1.99). Catalysed by aconitate hydratase 2 / 2-methylisocitrate dehydratase: acnB (ACSEYT_02860).
Step 5: (2S,3R)-3-Hydroxybutane-1,2,3-tricarboxylate <=> Succinate. (2S,3R)-3-Hydroxybutane-1,2,3-tricarboxylate <=> Pyruvate + Succinate (R00409, EC 4.1.3.30). Catalysed by isocitrate/methylisocitrate lyase: aceA (ACSEYT_11670); methylisocitrate lyase: prpB (ACSEYT_07945).
Step 6: Succinate <=> Fumarate. Quinone + Succinate <=> Hydroquinone + Fumarate (R02164, EC 1.3.5.1). Catalysed by succinate dehydrogenase flavoprotein subunit: sdhA (ACSEYT_10380); succinate dehydrogenase flavoprotein subunit: frdA (ACSEYT_13620); succinate dehydrogenase subunit C: frdC (ACSEYT_13630); succinate dehydrogenase subunit D: frdD (ACSEYT_13635).
Step 7: Fumarate <=> (S)-Malate. Reaction R01082.
Step 8: (S)-Malate <=> Oxaloacetate. (S)-Malate + NAD+ <=> Oxaloacetate + NADH + H+ (R00342, EC 1.1.1.37). Catalysed by malate dehydrogenase: mdh (ACSEYT_12810).

Reaction sequence 3 (genes listed for only part of it)
Step 1: 5-Phospho-alpha-D-ribose 1-diphosphate <=> 1-(5-Phospho-D-ribosyl)-ATP. 1-(5-Phospho-D-ribosyl)-ATP + Diphosphate <=> ATP + 5-Phospho-alpha-D-ribose 1-diphosphate (R01071, EC 2.4.2.17). Catalysed by ATP phosphoribosyltransferase: hisG (ACSEYT_05255).
Step 2: 1-(5-Phospho-D-ribosyl)-ATP <=> Phosphoribosyl-AMP. Reaction R04035.
Step 3: Phosphoribosyl-AMP <=> 5-(5-Phospho-D-ribosylaminoformimino)-1-(5-phosphoribosyl)-imidazole-4-carboxamide. Reaction R04037.
Step 4: 5-(5-Phospho-D-ribosylaminoformimino)-1-(5-phosphoribosyl)-imidazole-4-carboxamide <=> N-(5'-Phospho-D-1'-ribulosylformimino)-5-amino-1-(5''-phospho-D-ribosyl)-4-imidazolecarboxamide. Reaction R04640.
Step 5: N-(5'-Phospho-D-1'-ribulosylformimino)-5-amino-1-(5''-phospho-D-ribosyl)-4-imidazolecarboxamide <=> D-erythro-1-(Imidazol-4-yl)glycerol 3-phosphate. Reaction R04558.
Step 6: D-erythro-1-(Imidazol-4-yl)glycerol 3-phosphate <=> 3-(Imidazol-4-yl)-2-oxopropyl phosphate. D-erythro-1-(Imidazol-4-yl)glycerol 3-phosphate <=> 3-(Imidazol-4-yl)-2-oxopropyl phosphate + H2O (R03457, EC 4.2.1.19). Catalysed by imidazoleglycerol-phosphate dehydratase / histidinol-phosphatase: hisB (ACSEYT_05270).
Step 7: 3-(Imidazol-4-yl)-2-oxopropyl phosphate <=> L-Histidinol phosphate. L-Histidinol phosphate + 2-Oxoglutarate <=> 3-(Imidazol-4-yl)-2-oxopropyl phosphate + L-Glutamate (R03243, EC 2.6.1.9). Catalysed by histidinol-phosphate aminotransferase: hisC (ACSEYT_05265).
Step 8: L-Histidinol phosphate <=> L-Histidinol. L-Histidinol phosphate + H2O <=> L-Histidinol + Orthophosphate (R03013, EC 3.1.3.15). Catalysed by imidazoleglycerol-phosphate dehydratase / histidinol-phosphatase: hisB.
Step 9: L-Histidinol <=> L-Histidinal. L-Histidinol + NAD+ <=> L-Histidinal + NADH + H+ (R03012, EC 1.1.1.23). Catalysed by histidinol dehydrogenase: hisD (ACSEYT_05260).
Step 10: L-Histidinal <=> L-Histidine. L-Histidinal + H2O + NAD+ <=> L-Histidine + NADH + H+ (R01163, EC 1.1.1.23). Catalysed by histidinol dehydrogenase: hisD.

Reaction sequence 4 (genes listed for only part of it)
Step 1: 5-Phospho-alpha-D-ribose 1-diphosphate + L-Glutamine <=> 5-Phosphoribosylamine. 5-Phosphoribosylamine + Diphosphate + L-Glutamate <=> L-Glutamine + 5-Phospho-alpha-D-ribose 1-diphosphate + H2O (R01072, EC 2.4.2.14). Catalysed by amidophosphoribosyltransferase: purF (ACSEYT_04300).
Step 2: 5-Phosphoribosylamine <=> 5'-Phosphoribosylglycinamide. Reaction R04144.
Step 3: 5'-Phosphoribosylglycinamide <=> 5'-Phosphoribosyl-N-formylglycinamide. Reaction R04325 or R06974.
Step 4: 5'-Phosphoribosyl-N-formylglycinamide <=> 2-(Formamido)-N1-(5'-phosphoribosyl)acetamidine. ATP + 5'-Phosphoribosyl-N-formylglycinamide + L-Glutamine + H2O <=> ADP + Orthophosphate + 2-(Formamido)-N1-(5'-phosphoribosyl)acetamidine + L-Glutamate (R04463, EC 6.3.5.3). Catalysed by phosphoribosylformylglycinamidine synthase: purL (ACSEYT_11295).
Step 5: 2-(Formamido)-N1-(5'-phosphoribosyl)acetamidine <=> Aminoimidazole ribotide. ATP + 2-(Formamido)-N1-(5'-phosphoribosyl)acetamidine <=> ADP + Orthophosphate + Aminoimidazole ribotide (R04208, EC 6.3.3.1). Catalysed by phosphoribosylformylglycinamidine cyclo-ligase: purM (ACSEYT_03805).
Step 6: Aminoimidazole ribotide <=> 5-Carboxyamino-1-(5-phospho-D-ribosyl)imidazole. Reaction R07404.
Step 7: 5-Carboxyamino-1-(5-phospho-D-ribosyl)imidazole <=> 1-(5-Phospho-D-ribosyl)-5-amino-4-imidazolecarboxylate. Reaction R07405.
Step 8: 1-(5-Phospho-D-ribosyl)-5-amino-4-imidazolecarboxylate <=> 1-(5'-Phosphoribosyl)-5-amino-4-(N-succinocarboxamide)-imidazole. Reaction R04591.
Step 9: 1-(5'-Phosphoribosyl)-5-amino-4-(N-succinocarboxamide)-imidazole <=> 1-(5'-Phosphoribosyl)-5-amino-4-imidazolecarboxamide. 1-(5'-Phosphoribosyl)-5-amino-4-(N-succinocarboxamide)-imidazole <=> Fumarate + 1-(5'-Phosphoribosyl)-5-amino-4-imidazolecarboxamide (R04559, EC 4.3.2.2). Catalysed by adenylosuccinate lyase: purB (ACSEYT_05220).
Step 10: 1-(5'-Phosphoribosyl)-5-amino-4-imidazolecarboxamide <=> 1-(5'-Phosphoribosyl)-5-formamido-4-imidazolecarboxamide. 10-Formyltetrahydrofolate + 1-(5'-Phosphoribosyl)-5-amino-4-imidazolecarboxamide <=> Tetrahydrofolate + 1-(5'-Phosphoribosyl)-5-formamido-4-imidazolecarboxamide (R04560, EC 2.1.2.3). Catalysed by phosphoribosylaminoimidazolecarboxamide formyltransferase / IMP cyclohydrolase: purH (ACSEYT_13835).
Step 11: 1-(5'-Phosphoribosyl)-5-formamido-4-imidazolecarboxamide <=> IMP. IMP + H2O <=> 1-(5'-Phosphoribosyl)-5-formamido-4-imidazolecarboxamide (R01127, EC 3.5.4.10). Catalysed by phosphoribosylaminoimidazolecarboxamide formyltransferase / IMP cyclohydrolase: purH.

Reaction sequence 5
Step 1: Sedoheptulose 7-phosphate <=> D-glycero-beta-D-manno-Heptose 7-phosphate (R05645, EC 5.3.1.28). Catalysed by D-sedoheptulose 7-phosphate isomerase: lpcA (ACSEYT_03790).
Step 2: D-glycero-beta-D-manno-Heptose 7-phosphate <=> D-glycero-beta-D-manno-Heptose 1,7-bisphosphate. ATP + D-glycero-beta-D-manno-Heptose 7-phosphate <=> ADP + D-glycero-beta-D-manno-Heptose 1,7-bisphosphate (R05646, EC 2.7.1.167). Catalysed by D-beta-D-heptose 7-phosphate kinase / D-beta-D-heptose 1-phosphate adenosyltransferase: hldE (ACSEYT_12440).
Step 3: D-glycero-beta-D-manno-Heptose 1,7-bisphosphate <=> D-glycero-beta-D-manno-Heptose 1-phosphate. D-glycero-beta-D-manno-Heptose 1,7-bisphosphate + H2O <=> D-glycero-beta-D-manno-Heptose 1-phosphate + Orthophosphate (R05647, EC 3.1.3.82). Catalysed by D-glycero-D-manno-heptose 1,7-bisphosphate phosphatase: gmhB (ACSEYT_11090).
Step 4: D-glycero-beta-D-manno-Heptose 1-phosphate <=> ADP-D-glycero-beta-D-manno-heptose. ATP + D-glycero-beta-D-manno-Heptose 1-phosphate <=> Diphosphate + ADP-D-glycero-beta-D-manno-heptose (R05644, EC 2.7.7.70). Catalysed by D-beta-D-heptose 7-phosphate kinase / D-beta-D-heptose 1-phosphate adenosyltransferase: hldE.
Step 5: ADP-D-glycero-beta-D-manno-heptose <=> ADP-L-glycero-beta-D-manno-heptose (R05176, EC 5.1.3.20). Catalysed by ADP-L-glycero-D-manno-heptose 6-epimerase: rfaD (ACSEYT_00930).

Reaction sequence 6 (genes listed for only part of it)
Step 1: Acetyl-CoA + Oxaloacetate <=> Citrate. Citrate + CoA <=> Acetyl-CoA + H2O + Oxaloacetate (R00351, EC 2.3.3.5). Catalysed by 2-methylcitrate synthase: prpC.
Step 2: Citrate <=> cis-Aconitate. Citrate <=> cis-Aconitate + H2O (R01325, EC 4.2.1.3). Catalysed by aconitate hydratase 2 / 2-methylisocitrate dehydratase: acnB.
Step 3: cis-Aconitate <=> Isocitrate. Isocitrate <=> cis-Aconitate + H2O (R01900, EC 4.2.1.3). Catalysed by aconitate hydratase 2 / 2-methylisocitrate dehydratase: acnB.
Step 4: Isocitrate <=> Glyoxylate. Isocitrate <=> Succinate + Glyoxylate (R00479, EC 4.1.3.1). Catalysed by isocitrate/methylisocitrate lyase: aceA.
Step 5: Acetyl-CoA + Glyoxylate <=> (S)-Malate. Reaction R00472 or R00473 then R10612.
Step 6: (S)-Malate <=> Oxaloacetate. Reaction R00342 (mdh), as in step 8 of reaction sequence 2.

Reaction sequence 7
Step 1: beta-D-Glucose 6-phosphate <=> D-Glucono-1,5-lactone 6-phosphate. beta-D-Glucose 6-phosphate + NADP+ <=> D-Glucono-1,5-lactone 6-phosphate + NADPH + H+ (R02736, EC 1.1.1.363, 1.1.1.49). Catalysed by glucose-6-phosphate 1-dehydrogenase: zwf (ACSEYT_06030). Alternatively: beta-D-Glucose 6-phosphate + NAD+ <=> D-Glucono-1,5-lactone 6-phosphate + NADH + H+ (R10907, EC 1.1.1.363). Catalysed by glucose-6-phosphate 1-dehydrogenase: zwf.
Step 2: D-Glucono-1,5-lactone 6-phosphate <=> 6-Phospho-D-gluconate. D-Glucono-1,5-lactone 6-phosphate + H2O <=> 6-Phospho-D-gluconate (R02035, EC 3.1.1.31). Catalysed by 6-phosphogluconolactonase: pgl (ACSEYT_06035).
Step 3: 6-Phospho-D-gluconate <=> D-Ribulose 5-phosphate. 6-Phospho-D-gluconate + NADP+ <=> D-Ribulose 5-phosphate + CO2 + NADPH + H+ (R01528, EC 1.1.1.44). Catalysed by 6-phosphogluconate dehydrogenase: gnd (ACSEYT_06040). Alternatively: 6-Phospho-D-gluconate + NAD+ <=> D-Ribulose 5-phosphate + CO2 + NADH + H+ (R10221, EC 1.1.1.343). Catalysed by 6-phosphogluconate dehydrogenase: gnd.

Reaction sequence 8 (genes listed for only part of it)
Step 1: D-Erythrose 4-phosphate <=> 4-Phospho-D-erythronate. D-Erythrose 4-phosphate + NAD+ + H2O <=> 4-Phospho-D-erythronate + NADH + H+ (R01825, EC 1.2.1.72). Catalysed by D-erythrose 4-phosphate dehydrogenase: epd (ACSEYT_02200).
Step 2: 4-Phospho-D-erythronate <=> 2-Oxo-3-hydroxy-4-phosphobutanoate. Reaction R04210.
Step 3: 2-Oxo-3-hydroxy-4-phosphobutanoate <=> O-Phospho-4-hydroxy-L-threonine. O-Phospho-4-hydroxy-L-threonine + 2-Oxoglutarate <=> 2-Oxo-3-hydroxy-4-phosphobutanoate + L-Glutamate (R05085, EC 2.6.1.52). Catalysed by phosphoserine aminotransferase: serC (ACSEYT_05690).
Step 4: O-Phospho-4-hydroxy-L-threonine <=> 2-Amino-3-oxo-4-phosphonooxybutyrate. O-Phospho-4-hydroxy-L-threonine + NAD+ <=> 2-Amino-3-oxo-4-phosphonooxybutyrate + NADH + H+ (R05681, EC 1.1.1.262). Catalysed by 4-hydroxythreonine-4-phosphate dehydrogenase: pdxA (ACSEYT_12750).
Step 5: 2-Amino-3-oxo-4-phosphonooxybutyrate <=> 3-Amino-2-oxopropyl phosphate. 2-Amino-3-oxo-4-phosphonooxybutyrate <=> 3-Amino-2-oxopropyl phosphate + CO2 (R07406, EC 1.1.1.262). Catalysed by 4-hydroxythreonine-4-phosphate dehydrogenase: pdxA.
Step 6: 3-Amino-2-oxopropyl phosphate <=> Pyridoxine phosphate. Reaction R05838.
Step 7: Pyridoxine phosphate <=> Pyridoxal phosphate. Pyridoxine phosphate + Oxygen <=> Hydrogen peroxide + Pyridoxal phosphate (R00278, EC 1.4.3.5). Catalysed by pyridoxamine 5'-phosphate oxidase: pdxH (ACSEYT_18525).

Reaction sequence 9 (genes listed for only part of it)
Step 1: 2-Oxoglutarate + Enzyme N6-(lipoyl)lysine => [Dihydrolipoyllysine-residue succinyltransferase] S-succinyldihydrolipoyllysine. 2-Oxoglutarate + Thiamin diphosphate <=> 3-Carboxy-1-hydroxypropyl-ThPP + CO2 (R00621, EC 1.2.4.2). Catalysed by 2-oxoglutarate dehydrogenase E1 component: sucA (ACSEYT_10370). Then: 3-Carboxy-1-hydroxypropyl-ThPP + Enzyme N6-(lipoyl)lysine <=> [Dihydrolipoyllysine-residue succinyltransferase] S-succinyldihydrolipoyllysine + Thiamin diphosphate (R03316, EC 1.2.4.2). Catalysed by 2-oxoglutarate dehydrogenase E1 component: sucA. Alternatively: 2-Oxoglutarate + Enzyme N6-(lipoyl)lysine <=> [Dihydrolipoyllysine-residue succinyltransferase] S-succinyldihydrolipoyllysine + CO2 (R01700, EC 1.2.4.2). Catalysed by 2-oxoglutarate dehydrogenase E1 component: sucA.
Step 2: [Dihydrolipoyllysine-residue succinyltransferase] S-succinyldihydrolipoyllysine => Succinyl-CoA + Enzyme N6-(dihydrolipoyl)lysine. Succinyl-CoA + Enzyme N6-(dihydrolipoyl)lysine <=> CoA + [Dihydrolipoyllysine-residue succinyltransferase] S-succinyldihydrolipoyllysine (R02570, EC 2.3.1.61). Catalysed by 2-oxoglutarate dehydrogenase E2 component (dihydrolipoamide succinyltransferase): odhB (ACSEYT_10365).
Step 3: Enzyme N6-(dihydrolipoyl)lysine <=> Enzyme N6-(lipoyl)lysine. Enzyme N6-(dihydrolipoyl)lysine + NAD+ <=> Enzyme N6-(lipoyl)lysine + NADH + H+ (R07618, EC 1.8.1.4). Catalysed by dihydrolipoyl dehydrogenase: lpdA (ACSEYT_02775).
Step 4: Succinyl-CoA <=> Succinate. ATP + Succinate + CoA <=> ADP + Orthophosphate + Succinyl-CoA (R00405, EC 6.2.1.5). Catalysed by succinyl-CoA synthetase alpha subunit: sucD (ACSEYT_10355); succinyl-CoA synthetase beta subunit: sucC (ACSEYT_10360).
Step 5: Succinate <=> Fumarate. Reaction R02164 (sdhA, frdA, frdC, frdD), as in step 6 of reaction sequence 2.
Step 6: Fumarate <=> (S)-Malate. Reaction R01082.
Step 7: (S)-Malate <=> Oxaloacetate. Reaction R00342 (mdh), as in step 8 of reaction sequence 2.

Reaction sequence 10 (genes listed for only part of it)
Step 1: D-Fructose 6-phosphate + D-Glyceraldehyde 3-phosphate <=> D-Erythrose 4-phosphate + D-Xylulose 5-phosphate (R01067, EC 2.2.1.1). Catalysed by transketolase: tkt (ACSEYT_02185), tkt (ACSEYT_16540).
Step 2: D-Erythrose 4-phosphate + D-Fructose 6-phosphate <=> Sedoheptulose 7-phosphate + D-Glyceraldehyde 3-phosphate. Sedoheptulose 7-phosphate + D-Glyceraldehyde 3-phosphate <=> D-Erythrose 4-phosphate + D-Fructose 6-phosphate (R08575, EC 2.2.1.2). Catalysed by transaldolase: tal (ACSEYT_16535).
Step 3: Sedoheptulose 7-phosphate + D-Glyceraldehyde 3-phosphate <=> D-Ribose 5-phosphate + D-Xylulose 5-phosphate (R01641, EC 2.2.1.1). Catalysed by transketolase: tkt.
Step 4: D-Xylulose 5-phosphate <=> D-Ribulose 5-phosphate. Reaction R01529.
Step 5: D-Ribulose 5-phosphate <=> D-Ribose 5-phosphate. D-Ribose 5-phosphate <=> D-Ribulose 5-phosphate (R01056, EC 5.3.1.6). Catalysed by ribose 5-phosphate isomerase A: rpiA (ACSEYT_02240).

Reaction sequence 11 (genes listed for only part of it)
Step 1: D-Fructose 6-phosphate <=> D-Glucosamine 6-phosphate. L-Glutamine + D-Fructose 6-phosphate <=> L-Glutamate + D-Glucosamine 6-phosphate (R00768, EC 2.6.1.16). Catalysed by glutamine---fructose-6-phosphate transaminase (isomerizing): glmS (ACSEYT_12650).
Step 2: D-Glucosamine 6-phosphate <=> alpha-D-Glucosamine 1-phosphate. Reaction R02060.
Step 3: alpha-D-Glucosamine 1-phosphate <=> N-Acetyl-alpha-D-glucosamine 1-phosphate. Acetyl-CoA + alpha-D-Glucosamine 1-phosphate <=> CoA + N-Acetyl-alpha-D-glucosamine 1-phosphate (R05332, EC 2.3.1.157). Catalysed by bifunctional UDP-N-acetylglucosamine pyrophosphorylase / glucosamine-1-phosphate N-acetyltransferase: glmU (ACSEYT_14880).
Step 4: N-Acetyl-alpha-D-glucosamine 1-phosphate <=> UDP-N-acetyl-alpha-D-glucosamine. UTP + N-Acetyl-alpha-D-glucosamine 1-phosphate <=> Diphosphate + UDP-N-acetyl-alpha-D-glucosamine (R00416, EC 2.7.7.23). Catalysed by bifunctional UDP-N-acetylglucosamine pyrophosphorylase / glucosamine-1-phosphate N-acetyltransferase: glmU.
Step 5: UDP-N-acetyl-alpha-D-glucosamine <=> UDP-N-acetyl-3-(1-carboxyvinyl)-D-glucosamine. Phosphoenolpyruvate + UDP-N-acetyl-alpha-D-glucosamine <=> UDP-N-acetyl-3-(1-carboxyvinyl)-D-glucosamine + Orthophosphate (R00660, EC 2.5.1.7). Catalysed by UDP-N-acetylglucosamine 1-carboxyvinyltransferase: murA (ACSEYT_12840).
Step 6: UDP-N-acetyl-3-(1-carboxyvinyl)-D-glucosamine <=> UDP-N-acetylmuramate. Reaction R03191 or R03192.

Reaction sequence 12 (genes listed for only part of it)
Step 1: GTP <=> Formamidopyrimidine nucleoside triphosphate. Reaction R00428.
Step 2: Formamidopyrimidine nucleoside triphosphate <=> 2,5-Diaminopyrimidine nucleoside triphosphate. Reaction R05046.
Step 3: 2,5-Diaminopyrimidine nucleoside triphosphate <=> 2,5-Diamino-6-(5'-triphosphoryl-3',4'-trihydroxy-2'-oxopentyl)-amino-4-oxopyrimidine. Reaction R05048.
Step 4: 2,5-Diamino-6-(5'-triphosphoryl-3',4'-trihydroxy-2'-oxopentyl)-amino-4-oxopyrimidine <=> 7,8-Dihydroneopterin 3'-triphosphate. Reaction R04639.
Step 5: 7,8-Dihydroneopterin 3'-triphosphate <=> 6-Carboxy-5,6,7,8-tetrahydropterin. 7,8-Dihydroneopterin 3'-triphosphate + H2O <=> 6-Carboxy-5,6,7,8-tetrahydropterin + Acetaldehyde + Triphosphate (R09959, EC 4.1.2.50). Catalysed by 6-pyruvoyltetrahydropterin/6-carboxytetrahydropterin synthase: queD (ACSEYT_08630).
Step 6: 6-Carboxy-5,6,7,8-tetrahydropterin <=> 7-Carboxy-7-carbaguanine. 6-Carboxy-5,6,7,8-tetrahydropterin <=> 7-Carboxy-7-carbaguanine + Ammonia (R10002, EC 4.3.99.3). Catalysed by 7-carboxy-7-deazaguanine synthase: queE (ACSEYT_07905).
Step 7: 7-Carboxy-7-carbaguanine <=> 7-Cyano-7-carbaguanine. 2 ATP + Ammonia + 7-Carboxy-7-carbaguanine <=> 2 AMP + 2 Diphosphate + 7-Cyano-7-carbaguanine (R09978, EC 6.3.4.20). Catalysed by 7-cyano-7-deazaguanine synthase: queC (ACSEYT_07900).
Step 8: 7-Cyano-7-carbaguanine <=> 7-Aminomethyl-7-carbaguanine. 7-Aminomethyl-7-carbaguanine + 2 NADP+ <=> 7-Cyano-7-carbaguanine + 2 NADPH + 2 H+ (R07605, EC 1.7.1.13). Catalysed by 7-cyano-7-deazaguanine reductase: queF (ACSEYT_11120).

Reaction sequence 13 (genes listed for only part of it)
Step 1: L-Threonine <=> 2-Oxobutanoate. L-Threonine <=> 2-Oxobutanoate + Ammonia (R00996, EC 4.3.1.19). Catalysed by threonine dehydratase: ilvA (ACSEYT_14865).
Step 2: 2-Oxobutanoate <=> (S)-2-Aceto-2-hydroxybutanoate. Pyruvate + 2-Oxobutanoate <=> (S)-2-Aceto-2-hydroxybutanoate + CO2 (R08648, EC 2.2.1.6). Catalysed by acetolactate synthase I/II/III large subunit: ACSEYT_12680; acetolactate synthase I/III small subunit: ilvN (ACSEYT_12675); acetolactate synthase II small subunit: ilvM (ACSEYT_14850).
Step 3: (S)-2-Aceto-2-hydroxybutanoate => (R)-3-Hydroxy-3-methyl-2-oxopentanoate. Reaction R05069.
Step 4: (R)-3-Hydroxy-3-methyl-2-oxopentanoate => (R)-2,3-Dihydroxy-3-methylpentanoate. Reaction R05068.
Step 5: (R)-2,3-Dihydroxy-3-methylpentanoate <=> (S)-3-Methyl-2-oxopentanoic acid. Reaction R05070.
Step 6: (S)-3-Methyl-2-oxopentanoic acid <=> L-Isoleucine. L-Isoleucine + 2-Oxoglutarate <=> (S)-3-Methyl-2-oxopentanoic acid + L-Glutamate (R02199, EC 2.6.1.42). Catalysed by branched-chain amino acid aminotransferase: ilvE (ACSEYT_14855).

Reaction sequence 14 (genes listed for only part of it)
Step 1: IMP <=> N6-(1,2-Dicarboxyethyl)-AMP. Reaction R01135.
Step 2: N6-(1,2-Dicarboxyethyl)-AMP <=> AMP. N6-(1,2-Dicarboxyethyl)-AMP <=> Fumarate + AMP (R01083, EC 4.3.2.2). Catalysed by adenylosuccinate lyase: purB.
Step 3: AMP => ADP. Reaction R00127 or R00333.
Step 4: ADP <=> ATP. ATP + NDP <=> ADP + Nucleoside triphosphate (R00331, EC 2.7.4.6). Catalysed by nucleoside-diphosphate kinase: ndk (ACSEYT_11575).

Reaction sequence 15 (genes listed for only part of it)
Step 1: D-Ribulose 5-phosphate <=> D-Arabinose 5-phosphate. Reaction R01530.
Step 2: D-Arabinose 5-phosphate <=> 3-Deoxy-D-manno-octulosonate 8-phosphate. Reaction R03254.
Step 3: 3-Deoxy-D-manno-octulosonate 8-phosphate <=> 3-Deoxy-D-manno-octulosonate. 3-Deoxy-D-manno-octulosonate 8-phosphate + H2O <=> 3-Deoxy-D-manno-octulosonate + Orthophosphate (R03350, EC 3.1.3.45). Catalysed by 3-deoxy-D-manno-octulosonate 8-phosphate phosphatase (KDO 8-P phosphatase): kdsC (ACSEYT_12885).
Step 4: 3-Deoxy-D-manno-octulosonate <=> CMP-3-deoxy-D-manno-octulosonate. CTP + 3-Deoxy-D-manno-octulosonate <=> Diphosphate + CMP-3-deoxy-D-manno-octulosonate (R03351, EC 2.7.7.38). Catalysed by 3-deoxy-manno-octulosonate cytidylyltransferase (CMP-KDO synthetase): kdsB (ACSEYT_09740).

Reaction sequence 16
Step 1: L-Glutamate <=> gamma-L-Glutamyl-L-cysteine. ATP + L-Glutamate + L-Cysteine <=> ADP + Orthophosphate + gamma-L-Glutamyl-L-cysteine (R00894, EC 6.3.2.2). Catalysed by glutamate---cysteine ligase: gshA (ACSEYT_02665).
Step 2: gamma-L-Glutamyl-L-cysteine <=> Glutathione. ATP + gamma-L-Glutamyl-L-cysteine + Glycine <=> ADP + Orthophosphate + Glutathione (R00497, EC 6.3.2.3). Catalysed by glutathione synthase: gshB (ACSEYT_02155), gshB (ACSEYT_18365).

Reaction sequence 17 (genes listed for only part of it)
Step 1: Nitrate <=> Nitrite. Nitrite + Acceptor + H2O <=> Nitrate + Reduced acceptor (R00798, EC 1.7.99.-). Catalysed by nitrate reductase (cytochrome): napA (ACSEYT_16905). Alternatively: 2 Ferrocytochrome + Nitrate <=> 2 Ferricytochrome + Nitrite + H2O (R03071, EC 1.9.6.1). Catalysed by nitrate reductase (cytochrome): napA.
Step 2: Nitrite <=> Ammonia. Reaction R00787 or R05712.

Reaction sequence 18
Step 1: L-Proline <=> (S)-1-Pyrroline-5-carboxylate. L-Proline + Quinone <=> (S)-1-Pyrroline-5-carboxylate + Hydroquinone (R01253, EC 1.5.5.2). Catalysed by RHH-type transcriptional regulator, proline utilization regulon repressor / proline dehydrogenase / delta 1-pyrroline-5-carboxylate dehydrogenase: putA (ACSEYT_18540).
Step 2: (S)-1-Pyrroline-5-carboxylate <=> L-Glutamate 5-semialdehyde. L-Glutamate 5-semialdehyde <=> (S)-1-Pyrroline-5-carboxylate + H2O (R03314). Non-enzymatic.
Step 3: L-Glutamate 5-semialdehyde <=> L-Glutamate. L-Glutamate 5-semialdehyde + NADP+ + H2O <=> L-Glutamate + NADPH + H+ (R13148, EC 1.2.1.88). Catalysed by RHH-type transcriptional regulator, proline utilization regulon repressor / proline dehydrogenase / delta 1-pyrroline-5-carboxylate dehydrogenase: putA.

Reaction sequence 19
Step 1: GDP-mannose <=> GDP-4-dehydro-6-deoxy-D-mannose. GDP-mannose <=> GDP-4-dehydro-6-deoxy-D-mannose + H2O (R00888, EC 4.2.1.47). Catalysed by GDPmannose 4,6-dehydratase: gmd (ACSEYT_01060).
Step 2: GDP-4-dehydro-6-deoxy-D-mannose <=> GDP-L-fucose. GDP-L-fucose + NADP+ <=> GDP-4-dehydro-6-deoxy-D-mannose + NADPH + H+ (R05692, EC 1.1.1.271). Catalysed by GDP-L-fucose synthase: fcl (ACSEYT_01065).

Reaction sequence 20
Step 1: ADP <=> dADP. dADP + Thioredoxin disulfide + H2O <=> Thioredoxin + ADP (R02017, EC 1.17.4.1). Catalysed by ribonucleoside-diphosphate reductase alpha chain: nrdA (ACSEYT_08800).
Step 2: dADP <=> dATP. ATP + dADP <=> ADP + dATP (R01137, EC 2.7.4.6). Catalysed by nucleoside-diphosphate kinase: ndk.
Step 3: New starting compound: GDP <=> dGDP. dGDP + Thioredoxin disulfide + H2O <=> GDP + Thioredoxin (R02019, EC 1.17.4.1). Catalysed by ribonucleoside-diphosphate reductase alpha chain: nrdA.
Step 4: dGDP <=> dGTP. ATP + dGDP <=> ADP + dGTP (R01857, EC 2.7.4.6). Catalysed by nucleoside-diphosphate kinase: ndk.
Step 5: New starting compound: CDP <=> dCDP. dCDP + Thioredoxin disulfide + H2O <=> Thioredoxin + CDP (R02024, EC 1.17.4.1). Catalysed by ribonucleoside-diphosphate reductase alpha chain: nrdA.
Step 6: dCDP <=> dCTP. ATP + dCDP <=> ADP + dCTP (R02326, EC 2.7.4.6). Catalysed by nucleoside-diphosphate kinase: ndk.
Step 7: New starting compound: UDP <=> dUDP. dUDP + Thioredoxin disulfide + H2O <=> Thioredoxin + UDP (R02018, EC 1.17.4.1). Catalysed by ribonucleoside-diphosphate reductase alpha chain: nrdA.
Step 8: dUDP <=> dUTP. ATP + dUDP <=> ADP + dUTP (R02331, EC 2.7.4.6). Catalysed by nucleoside-diphosphate kinase: ndk.

Reaction sequence 21
Step 1: UDP-N-acetyl-alpha-D-glucosamine <=> UDP-3-O-(3-hydroxytetradecanoyl)-N-acetylglucosamine. (3R)-3-Hydroxytetradecanoyl-[acyl-carrier protein] + UDP-N-acetyl-alpha-D-glucosamine <=> Acyl-carrier protein + UDP-3-O-(3-hydroxytetradecanoyl)-N-acetylglucosamine (R04567, EC 2.3.1.129). Catalysed by UDP-N-acetylglucosamine acyltransferase: lpxA (ACSEYT_03705).

The pathway described above: Metabolic pathways - Vibrio cidicii
KEGG pathway vcid01100
Class: Pathway map
